Pentose phosphate pathway in Salmonella enterica subsp enterica serovar Typhi str CR0044
Subsystem of AGORA2 Salmonella enterica subsp enterica serovar Typhi str CR0044, a genome-scale metabolic model of Salmonella enterica subsp enterica serovar Typhi str CR0044, version 2.01. It holds 29 reactions and 45 genes.

- ATP + 2-deoxy-D-ribose → 2-deoxy-D-ribose 5-phosphate(2-) + ADP + proton in the cytosol. Deoxyribokinase (EC 2.7.1.15), encoded by WP_000667442.1 or WP_000844732.1 or WP_000350272.1 or Y3Y_RS0102890 or WP_001520529.1 or Y3Y_RS0124335.
- 2-deoxy-D-ribose 5-phosphate(2-) → Acetaldehyde + Glyceraldehyde 3-phosphate in the cytosol. Deoxyribose-Phosphate Aldolase (EC 4.1.2.4), no gene assigned.
- Glyceraldehyde 3-phosphate + Sedoheptulose 7-phosphate ⇌ D-Erythrose 4-phosphate + D-Fructose 6-phosphate in the cytosol. Transaldolase (EC 2.2.1.2), encoded by 1176488.3.3251_41.peg or 1176488.3.4616_41.peg.
- Sedoheptulose 1,7-bisphosphate ⇌ Dihydroxyacetone phosphate + D-Erythrose 4-phosphate in the cytosol. Sedoheptulose 1,7-bisphosphate D-glyceraldehyde-3-phosphate-lyase (EC 4.1.2.13), encoded by Y3Y_RS0108330 or Y3Y_RS0101570.
- D-Erythrose 4-phosphate + D-xylulose 5-phosphate(2-) ⇌ D-Fructose 6-phosphate + Glyceraldehyde 3-phosphate in the cytosol. Transketolase (EC 2.2.1.1), encoded by 1176488.3.2370_42.peg or 1176488.3.2508_44.peg or 1176488.3.2509_43.peg or 1176488.3.3252_42.peg.
- proton + Thiamine diphosphate + D-xylulose 5-phosphate(2-) ⇌ alpha,beta-Dihydroxyethyl-ThDP + Glyceraldehyde 3-phosphate in the cytosol. D-xylulose-5-phosphate:thiamin diphosphate glycolaldehydetransferase, encoded by WP_000006791.1.
- alpha-D-Ribose 5-phosphate + D-xylulose 5-phosphate(2-) ⇌ Glyceraldehyde 3-phosphate + Sedoheptulose 7-phosphate in the cytosol. Transketolase (EC 2.2.1.1), encoded by 1176488.3.2370_42.peg or 1176488.3.2508_44.peg or 1176488.3.2509_43.peg or 1176488.3.3252_42.peg.
- ATP + Sedoheptulose 7-phosphate → ADP + proton + Sedoheptulose 1,7-bisphosphate in the cytosol. ATPSedoheptulose 7-phosphate 1-phosphotransferase (EC 2.7.1.11), encoded by Y3Y_RS0108845.
- 2-Deoxy-D-ribose 1-phosphate ⇌ 2-deoxy-D-ribose 5-phosphate(2-) in the cytosol. 2-Deoxy-D-Ribose 1-Phosphate 1, 5-Phosphomutase Ec:5.4.2.7, encoded by (Y3Y_RS0123165 or WP_000816454.1) or Y3Y_RS0124090.
- D-Glucose 6-phosphate + Nicotinamide adenine dinucleotide phosphate → 6-phospho-D-glucono-1,5-lactone + proton + Nicotinamide adenine dinucleotide phosphate - reduced in the cytosol. glucose 6-phosphate dehydrogenase, encoded by Y3Y_RS0101100 or WP_000301712.1.
- 6-phospho-D-glucono-1,5-lactone + Water → 6-Phospho-D-gluconate + proton in the cytosol. 6-Phosphogluconolactonase (EC 3.1.1.31), encoded by 1176488.3.4012_32.peg.
- 6-Phospho-D-gluconate → 2-Dehydro-3-deoxy-D-gluconate 6-phosphate + Water in the cytosol. 6-phosphogluconate dehydratase (EC 4.2.1.12), encoded by 1176488.3.230_2.peg.
- 2-Dehydro-3-deoxy-D-gluconate 6-phosphate → Glyceraldehyde 3-phosphate + Pyruvate in the cytosol. 2-dehydro-3-deoxy-phosphogluconate aldolase (EC 4.1.2.14), no gene assigned.
- 6-Phospho-D-gluconate + Nicotinamide adenine dinucleotide phosphate → Carbon dioxide + Nicotinamide adenine dinucleotide phosphate - reduced + D-ribulose 5-phosphate(2-) in the cytosol. Phosphogluconate Dehydrogenase (EC 1.1.1.351, 1.1.1.44), encoded by 1176488.3.1982_18.peg.
- D-ribulose 5-phosphate(2-) ⇌ D-xylulose 5-phosphate(2-) in the cytosol. Ribulose 5-Phosphate 3-Epimerase (EC 5.1.3.1), encoded by (Y3Y_RS0118575 or Y3Y_RS0105545 or WP_000816285.1 or WP_001088043.1) or (WP_001681947.1 or Y3Y_RS0109730).
- alpha-D-Ribose 5-phosphate ⇌ D-ribulose 5-phosphate(2-) in the cytosol. Ribose-5-Phosphate Isomerase (EC 5.3.1.6), encoded by Y3Y_RS0117570 or WP_000189741.1.
- D-glucose [periplasm] + Water [periplasm] + Ubiquinone-8 [cytosol] → D-gluconate [periplasm] + proton [periplasm] + Ubiquinol-8 [cytosol]. Glucose dehydrogenase (ubiquinone-8 as acceptor), periplasmatic, no gene assigned.
- beta D-glucose + Menaquinone 8 ⇌ Gluconolactone + Menaquinol 8 in the cytosol. beta-D-Glucose:quinone 1-oxoreductase (menaquinone), encoded by 1176488.3.1378_17.peg.
- Gluconolactone + Water ⇌ D-gluconate + proton in the cytosol. D-Glucono-1,5-lactone lactonohydrolase (EC 3.1.1.17), encoded by WP_000210976.1.
- D-gluconate → 2-Dehydro-3-deoxy-D-gluconate + Water in the cytosol. Gluconate dehydratase (EC 4.2.1.39), encoded by WP_001273719.1 or Y3Y_RS0100575.
- ATP + D-gluconate → 6-Phospho-D-gluconate + ADP + proton in the cytosol. gluconokinase (EC 2.7.1.12), encoded by (Y3Y_RS0118275 or WP_000108342.1) or (Y3Y_RS0118275 or WP_000108342.1).
- beta D-glucose + Ubiquinone-8 → Gluconolactone + Ubiquinol-8 in the cytosol. beta-D-Glucose:quinone 1-oxoreductase (ubiquinone), irreversible, encoded by 1176488.3.1378_17.peg.
- Sedoheptulose + ATP ⇌ Sedoheptulose 1-phosphate + ADP + proton in the cytosol. ATP:Sedoheptulose 1-Phosphotransferase (EC 2.7.1.3), encoded by Y3Y_RS0118945.
- alpha-D-Ribose 1-phosphate ⇌ alpha-D-Ribose 5-phosphate in the cytosol. Phosphopentomutase (EC 5.4.2.-, 5.4.2.2, 5.4.2.7), encoded by (Y3Y_RS0123165 or WP_000816454.1) or Y3Y_RS0124090.
- ATP + alpha-D-Ribose 5-phosphate ⇌ AMP + proton + 5-Phospho-alpha-D-ribose 1-diphosphate in the cytosol. Phosphoribosylpyrophosphate Synthetase (EC 2.7.6.1), encoded by (Y3Y_RS0112065 or WP_001518537.1) or WP_000226841.1.
- ATP + D-ribose → ADP + proton + alpha-D-Ribose 5-phosphate in the cytosol. Ribokinase (EC 2.7.1.15), encoded by WP_000667442.1 or WP_000844732.1 or WP_000350272.1 or Y3Y_RS0102890 or WP_001520529.1 or Y3Y_RS0124335.
- ATP + D-ribulose → ADP + proton + D-ribulose 5-phosphate(2-) in the cytosol. D-Ribulokinase (EC 2.7.1.47), encoded by WP_000951805.1 or Y3Y_RS0106420.
- ATP + L-Ribulose → ADP + proton + L-Ribulose 5-phosphate in the cytosol. L-ribulokinase (L-ribulose) (EC 2.7.1.16), encoded by Y3Y_RS0106420 or WP_000951805.1.
- ATP + D-xylulose → ADP + proton + D-xylulose 5-phosphate(2-) in the cytosol. Xylulokinase (EC 2.7.1.17), encoded by Y3Y_RS0111220.